Lipoic acid metabolism - Escherichia coli 55989 (EAEC)
KEGG pathway eck00785
Organism: Escherichia coli 55989 (EAEC) (Prokaryotes > Bacteria > Enterobacteria > Escherichia)
Derived from the reference map by orthology, which does not show that the pathway is active here.
Class: Metabolism > Metabolism of cofactors and vitamins

[Pyruvate oxidation, pyruvate => acetyl-CoA (module M00307, complete in this genome)]
1) Pyruvate + Thiamin diphosphate => 2-(alpha-Hydroxyethyl)thiamine diphosphate. Pyruvate + Thiamin diphosphate <=> 2-(alpha-Hydroxyethyl)thiamine diphosphate + CO2 (R00014, EC 1.2.4.1). Catalysed by pyruvate dehydrogenase E1 component: aceE (EC55989_0107).
2) 2-(alpha-Hydroxyethyl)thiamine diphosphate + Enzyme N6-(lipoyl)lysine <=> [Dihydrolipoyllysine-residue acetyltransferase] S-acetyldihydrolipoyllysine + Thiamin diphosphate (R03270, EC 1.2.4.1). Catalysed by pyruvate dehydrogenase E1 component: aceE.
3) [Dihydrolipoyllysine-residue acetyltransferase] S-acetyldihydrolipoyllysine => Acetyl-CoA + Enzyme N6-(dihydrolipoyl)lysine. Acetyl-CoA + Enzyme N6-(dihydrolipoyl)lysine <=> CoA + [Dihydrolipoyllysine-residue acetyltransferase] S-acetyldihydrolipoyllysine (R02569, EC 2.3.1.12). Catalysed by pyruvate dehydrogenase E2 component (dihydrolipoyllysine-residue acetyltransferase): aceF (EC55989_0108).
  Alternative to steps 1-3: Pyruvate => Acetyl-CoA. Pyruvate + CoA + NAD+ <=> Acetyl-CoA + CO2 + NADH + H+ (R00209, EC 1.2.1.104). Catalysed by pyruvate dehydrogenase E1 component: aceE; dihydrolipoyl dehydrogenase: lpd (EC55989_0109); pyruvate dehydrogenase E2 component (dihydrolipoyllysine-residue acetyltransferase): aceF. Alternatively: 2 Reduced ferredoxin + Acetyl-CoA + CO2 + 2 H+ <=> 2 Oxidized ferredoxin + Pyruvate + CoA (R01196, EC 1.2.7.1). Catalysed by pyruvate-ferredoxin/flavodoxin oxidoreductase: ydbK (EC55989_1513). Alternatively: Pyruvate + CoA + Oxidized flavodoxin <=> Acetyl-CoA + CO2 + Reduced flavodoxin (R10866, EC 1.2.8.1). Catalysed by pyruvate-ferredoxin/flavodoxin oxidoreductase: ydbK.
4) Enzyme N6-(dihydrolipoyl)lysine <=> Enzyme N6-(lipoyl)lysine. Enzyme N6-(dihydrolipoyl)lysine + NAD+ <=> Enzyme N6-(lipoyl)lysine + NADH + H+ (R07618, EC 1.8.1.4). Catalysed by dihydrolipoyl dehydrogenase: lpd.

[Lipoic acid biosynthesis, plants and bacteria, octanoyl-ACP => dihydrolipoyl-E2/H (module M00881, complete in this genome)]
1) Octanoyl-[acp] => [Lipoyl-carrier protein E2]-N6-octanoyl-L-lysine. Octanoyl-[acp] + Lipoyl-carrier protein E2 <=> [Lipoyl-carrier protein E2]-N6-octanoyl-L-lysine + Acyl-carrier protein (R12427, EC 2.3.1.181). Catalysed by lipoyl(octanoyl) transferase: lipB (EC55989_0622).
2) [Lipoyl-carrier protein E2]-N6-octanoyl-L-lysine => Enzyme N6-(dihydrolipoyl)lysine. [Lipoyl-carrier protein E2]-N6-octanoyl-L-lysine + [Fe-S] cluster scaffold protein carrying a [4Fe-4S]2+ cluster + 2 S-Adenosyl-L-methionine + 2 Reduced [2Fe-2S] ferredoxin + 8 H+ <=> Enzyme N6-(dihydrolipoyl)lysine + [Fe-S] cluster scaffold protein + 2 Hydrogen sulfide + 4 Fe2+ + 2 L-Methionine + 2 5'-Deoxyadenosine + 2 Oxidized [2Fe-2S] ferredoxin (R12423, EC 2.8.1.8). Catalysed by lipoyl synthase: lipA (EC55989_0620).
3) From the substrate of step 1: Octanoyl-[acp] => [Glycine cleavage system H]-N6-octanoyl-L-lysine. Octanoyl-[acp] + Glycine cleavage system H <=> [Glycine cleavage system H]-N6-octanoyl-L-lysine + Acyl-carrier protein (R12428, EC 2.3.1.181). Catalysed by lipoyl(octanoyl) transferase: lipB.
4) [Glycine cleavage system H]-N6-octanoyl-L-lysine => Dihydrolipoylprotein. [Glycine cleavage system H]-N6-octanoyl-L-lysine + [Fe-S] cluster scaffold protein carrying a [4Fe-4S]2+ cluster + 2 S-Adenosyl-L-methionine + 2 Reduced [2Fe-2S] ferredoxin + 8 H+ <=> Dihydrolipoylprotein + [Fe-S] cluster scaffold protein + 2 Hydrogen sulfide + 4 Fe2+ + 2 L-Methionine + 2 5'-Deoxyadenosine + 2 Oxidized [2Fe-2S] ferredoxin (R12424, EC 2.8.1.8). Catalysed by lipoyl synthase: lipA.

[Glycine cleavage system (module M00621, complete in this genome)]
1) Glycine + Lipoylprotein <=> [Protein]-S8-aminomethyldihydrolipoyllysine + CO2 (R03425, EC 1.4.4.2). Catalysed by glycine cleavage system P protein (glycine dehydrogenase): gcvP (EC55989_3190).
2) [Protein]-S8-aminomethyldihydrolipoyllysine + Tetrahydrofolate <=> Dihydrolipoylprotein + 5,10-Methylenetetrahydrofolate + Ammonia (R04125, EC 2.1.2.10). Catalysed by glycine cleavage system T protein (aminomethyltransferase): gcvT (EC55989_3192).
3) Dihydrolipoylprotein <=> Lipoylprotein. Dihydrolipoylprotein + NAD+ <=> Lipoylprotein + NADH + H+ (R03815, EC 1.8.1.4). Catalysed by dihydrolipoyl dehydrogenase: lpd.
4) From the substrate of step 2: Glycine + Tetrahydrofolate => Ammonia + 5,10-Methylenetetrahydrofolate. Glycine + Tetrahydrofolate + NAD+ <=> 5,10-Methylenetetrahydrofolate + Ammonia + CO2 + NADH + H+ (R01221, EC 1.4.1.27). Catalysed by glycine cleavage system P protein (glycine dehydrogenase): gcvP; dihydrolipoyl dehydrogenase: lpd; glycine cleavage system T protein (aminomethyltransferase): gcvT; glycine cleavage system H protein: gcvH (EC55989_3191).

[Further reactions]
  2-Oxoglutarate + Thiamin diphosphate => 3-Carboxy-1-hydroxypropyl-ThPP. 2-Oxoglutarate + Thiamin diphosphate <=> 3-Carboxy-1-hydroxypropyl-ThPP + CO2 (R00621, EC 1.2.4.2). Catalysed by 2-oxoglutarate dehydrogenase E1 component: sucA (EC55989_0709).
  3-Carboxy-1-hydroxypropyl-ThPP + Enzyme N6-(lipoyl)lysine <=> [Dihydrolipoyllysine-residue succinyltransferase] S-succinyldihydrolipoyllysine + Thiamin diphosphate (R03316, EC 1.2.4.2). Catalysed by 2-oxoglutarate dehydrogenase E1 component: sucA.
  [Dihydrolipoyllysine-residue succinyltransferase] S-glutaryldihydrolipoyllysine => Enzyme N6-(dihydrolipoyl)lysine + Glutaryl-CoA. Glutaryl-CoA + Enzyme N6-(dihydrolipoyl)lysine <=> CoA + [Dihydrolipoyllysine-residue succinyltransferase] S-glutaryldihydrolipoyllysine (R02571, EC 2.3.1.61). Catalysed by 2-oxoglutarate dehydrogenase E2 component (dihydrolipoamide succinyltransferase): sucB (EC55989_0710).
  [Dihydrolipoyllysine-residue succinyltransferase] S-succinyldihydrolipoyllysine => Succinyl-CoA + Enzyme N6-(dihydrolipoyl)lysine. Succinyl-CoA + Enzyme N6-(dihydrolipoyl)lysine <=> CoA + [Dihydrolipoyllysine-residue succinyltransferase] S-succinyldihydrolipoyllysine (R02570, EC 2.3.1.61). Catalysed by 2-oxoglutarate dehydrogenase E2 component (dihydrolipoamide succinyltransferase): sucB.
  (R)-Lipoate => Lipoyl-AMP. ATP + (R)-Lipoate <=> Diphosphate + Lipoyl-AMP (R07770, EC 6.3.1.20). Catalysed by lipoate---protein ligase: lplA (EC55989_5048).
  Octanoic acid => [Lipoyl-carrier protein E2]-N6-octanoyl-L-lysine. ATP + Octanoic acid + Lipoyl-carrier protein E2 <=> [Lipoyl-carrier protein E2]-N6-octanoyl-L-lysine + AMP + Diphosphate (R12429, EC 6.3.1.20). Catalysed by lipoate---protein ligase: lplA.
  (R)-Lipoate => Lipoylprotein. ATP + (R)-Lipoate + Glycine cleavage system H <=> Lipoylprotein + AMP + Diphosphate (R12433, EC 6.3.1.20). Catalysed by lipoate---protein ligase: lplA.
  Dihydrolipoate => Dihydrolipoyl-AMP. ATP + Dihydrolipoate <=> Dihydrolipoyl-AMP + Diphosphate (R12434). Catalysed by lipoate---protein ligase: lplA.
  (R)-Lipoate => Enzyme N6-(lipoyl)lysine. ATP + (R)-Lipoate + Lipoyl-carrier protein E2 <=> Enzyme N6-(lipoyl)lysine + AMP + Diphosphate (R12449, EC 6.3.1.20). Catalysed by lipoate---protein ligase: lplA.

[Modules complete in this genome]
  Glycine cleavage system (M00621)
  Pyruvate oxidation, pyruvate => acetyl-CoA (M00307)
  Lipoic acid biosynthesis, plants and bacteria, octanoyl-ACP => dihydrolipoyl-E2/H (M00881)
